Nitrogen metabolism in Staphylococcus aureus (strain MSSA476)
Subsystem of Path2Models BMID000000141228, a genome-scale metabolic model of Staphylococcus aureus (strain MSSA476). It holds 16 reactions and 13 genes.
The model assigns no subsystems; reactions are grouped by the KEGG pathway of their KEGG reaction, so a group may be only a fragment of its pathway. Arrows are two-way because the pipeline did not curate directions.

- H(+) + L-glutamine zwitterion + ADP + phosphate <-> NH4(+) + ATP + L-glutamate in the intracellular. L-Glutamate:ammonia ligase (ADP-forming) (EC 6.3.1.2), encoded by SAS1242. KEGG R00253.
- H(+) + 2-oxoglutarate + L-glutamine zwitterion + NADPH <-> NADP(+) + 2 L-glutamate in the intracellular. L-Glutamate:NADP+ oxidoreductase (transaminating) (EC 1.4.1.13), encoded by SAS0429 or SAS0430 or SAS0828. KEGG R00114.
- H(+) + NADH(2-) + 2-oxoglutarate + L-glutamine zwitterion <-> NAD(+) + 2 L-glutamate in the intracellular. L-glutamate:NAD+ oxidoreductase (transaminating) (EC 1.4.1.14), encoded by SAS0429 or SAS0430 or SAS0828. KEGG R00093.
- H2O + NAD(+) + L-glutamate <-> H(+) + NADH(2-) + NH4(+) + 2-oxoglutarate in the intracellular. L-glutamate:NAD+ oxidoreductase (deaminating) (EC 1.4.1.2, 1.4.1.3, 1.4.1.4), encoded by SAS0828 or SAS0429 or SAS0430. KEGG R00243.
- H2O + NADP(+) + L-glutamate <-> H(+) + NH4(+) + 2-oxoglutarate + NADPH in the intracellular. L-Glutamate:NADP+ oxidoreductase (deaminating) (EC 1.4.1.13, 1.4.1.2, 1.4.1.3, 1.4.1.4), encoded by SAS0429 or SAS0430 or SAS0828. KEGG R00248.
- 5 H(+) + 3 NADH(2-) + nitrite <-> NH4(+) + 2 H2O + 3 NAD(+) in the intracellular. NIRBD-RXN.c (EC 1.6.6.-, 1.7.1.4), encoded by SAS2290 or SAS2291. KEGG R00787.
- H(+) + NADH(2-) + nitrate <-> nitrite + H2O + NAD(+) in the intracellular. nitrite:NAD+ oxidoreductase (EC 1.17.3.2, 1.7.1.1, 1.7.1.2), encoded by SAS2285 or SAS2286 or SAS2287 or SAS2288. KEGG R00794.
- nitrite + H2O + an oxidized electron acceptor <-> nitrate + AH2 in the intracellular. nitrite:acceptor oxidoreductase (EC 1.7.99.4), encoded by SAS2285 or SAS2286 or SAS2287 or SAS2288. KEGG R00798.
- nitrite + 2 oxidized ferredoxin + H2O <-> 2 reduced ferredoxin + nitrate in the intracellular. nitrite:ferredoxin oxidoreductase (EC 1.7.7.2), encoded by SAS2285 or SAS2286 or SAS2287 or SAS2288. KEGG R00791.
- 7 H(+) + nitrite + 6 reduced ferredoxin <-> NH4(+) + 6 oxidized ferredoxin + 2 H2O in the intracellular. Ammonia:ferredoxin oxidoreductase (EC 1.7.7.1), encoded by SAS2290 or SAS2291. KEGG R00790.
- 5 H(+) + nitrite + 3 NADPH <-> NH4(+) + 2 H2O + 3 NADP(+) in the intracellular. Nitrite reductase (NAD(P)H) (EC 1.7.1.4), encoded by SAS2290 or SAS2291. KEGG R00789.
- H(+) + nitrate + NADPH <-> nitrite + H2O + NADP(+) in the intracellular. nitrite:NADP+ oxidoreductase (EC 1.7.1.1, 1.7.1.2, 1.7.1.3), encoded by SAS2285 or SAS2286 or SAS2287 or SAS2288. KEGG R00796.
- H(+) + nitrite + H2O + flavin mononucleotide + acetaldehyde <-> FMNH2 + nitroethane + dioxygen in the intracellular. ethylnitronate:oxygen 2-oxidoreductase (nitrite-forming) (EC 1.13.12.16), encoded by SAS0791. KEGG R00025.
- 6 H(+) + nitrite + 6 ferrocytochrome c <-> NH4(+) + 2 H2O + 6 ferricytochrome c in the intracellular. ammonia:ferricytochrome-c oxidoreductase (EC 1.7.2.2), encoded by SAS2290 or SAS2291. KEGG R05712.
- 3 H(+) + carbamoyl phosphate(2-) + 2 ADP + phosphate <-> CO(2) + NH4(+) + H2O + 2 ATP in the intracellular. Carbon-dioxide:ammonia ligase (ADP-forming,carbamate-phosphorylating) (EC 6.3.4.16), encoded by SAS1103 or SAS2518. KEGG R00149.
- ATP + carbamate <-> carbamoyl phosphate(2-) + ADP in the intracellular. ATP:carbamate phosphotransferase (EC 2.7.2.2, 6.3.4.16), encoded by SAS1103 or SAS2518. KEGG R01395.

Genes: SAS0429, SAS0430, SAS0828, SAS1242, SAS2285, SAS2286, SAS2287, SAS2288, SAS0791, SAS2290, SAS2291, SAS1103, SAS2518